# Microbial metabolism in diverse environments - Pediococcus pentosaceus ATCC 25745
KEGG pathway ppe01120
Organism: Pediococcus pentosaceus ATCC 25745 (Prokaryotes > Bacteria > Bacilli > Pediococcus)
Projected from a reference pathway through KEGG orthologs, so not all of it need apply to this organism.
Class: Pathway map

Pentose phosphate pathway, oxidative phase, glucose-6P => ribulose-5P (module M00006, complete in this genome)
1. beta-D-Glucose 6-phosphate <=> D-Glucono-1,5-lactone 6-phosphate. beta-D-Glucose 6-phosphate + NADP+ <=> D-Glucono-1,5-lactone 6-phosphate + NADPH + H+ (R02736, EC 1.1.1.363, 1.1.1.49). Catalysed by glucose-6-phosphate 1-dehydrogenase: PEPE_1267. Alternatively: beta-D-Glucose 6-phosphate + NAD+ <=> D-Glucono-1,5-lactone 6-phosphate + NADH + H+ (R10907, EC 1.1.1.363). Catalysed by glucose-6-phosphate 1-dehydrogenase: PEPE_1267.
2. D-Glucono-1,5-lactone 6-phosphate <=> 6-Phospho-D-gluconate. D-Glucono-1,5-lactone 6-phosphate + H2O <=> 6-Phospho-D-gluconate (R02035, EC 3.1.1.31). Catalysed by 6-phosphogluconolactonase: PEPE_1198.
3. 6-Phospho-D-gluconate <=> D-Ribulose 5-phosphate. 6-Phospho-D-gluconate + NADP+ <=> D-Ribulose 5-phosphate + CO2 + NADPH + H+ (R01528, EC 1.1.1.44). Catalysed by 6-phosphogluconate dehydrogenase: PEPE_0713, PEPE_1362. Alternatively: 6-Phospho-D-gluconate + NAD+ <=> D-Ribulose 5-phosphate + CO2 + NADH + H+ (R10221, EC 1.1.1.343). Catalysed by 6-phosphogluconate dehydrogenase: PEPE_0713, PEPE_1362.

Phosphate acetyltransferase-acetate kinase pathway, acetyl-CoA => acetate (module M00579, complete in this genome)
1. Acetyl-CoA <=> Acetyl phosphate. Acetyl-CoA + Orthophosphate <=> CoA + Acetyl phosphate (R00230, EC 2.3.1.8). Catalysed by phosphate acetyltransferase: PEPE_0337.
2. Acetyl phosphate <=> Acetate. ATP + Acetate <=> ADP + Acetyl phosphate (R00315, EC 2.7.2.1). Catalysed by acetate kinase: PEPE_0336, PEPE_1822.

Pentose phosphate pathway (Pentose phosphate cycle) (module M00004, partly present)
1. beta-D-Glucose 6-phosphate <=> D-Glucono-1,5-lactone 6-phosphate. Reaction R02736 (PEPE_1267), as in step 1 of module M00006. Alternatively: Reaction R10907 (PEPE_1267), as in step 1 of module M00006.
2. D-Glucono-1,5-lactone 6-phosphate <=> 6-Phospho-D-gluconate. Reaction R02035 (PEPE_1198), as in step 2 of module M00006.
3. 6-Phospho-D-gluconate <=> D-Ribulose 5-phosphate. Reaction R01528 (PEPE_0713, PEPE_1362), as in step 3 of module M00006. Alternatively: Reaction R10221 (PEPE_0713, PEPE_1362), as in step 3 of module M00006.
4. D-Ribulose 5-phosphate <=> D-Xylulose 5-phosphate (R01529, EC 5.1.3.1). Catalysed by ribulose-phosphate 3-epimerase: PEPE_0834.
5. From the product of step 3: D-Ribulose 5-phosphate <=> D-Ribose 5-phosphate. D-Ribose 5-phosphate <=> D-Ribulose 5-phosphate (R01056, EC 5.3.1.6). Catalysed by ribose 5-phosphate isomerase A: PEPE_1506.
6. D-Ribose 5-phosphate + D-Xylulose 5-phosphate <=> Sedoheptulose 7-phosphate + D-Glyceraldehyde 3-phosphate. Reaction R01641. No gene is listed for this step.
7. Sedoheptulose 7-phosphate + D-Glyceraldehyde 3-phosphate <=> D-Erythrose 4-phosphate + D-Fructose 6-phosphate. Reaction R08575. No gene is listed for this step.
8. D-Erythrose 4-phosphate + D-Xylulose 5-phosphate <=> D-Fructose 6-phosphate + D-Glyceraldehyde 3-phosphate. Reaction R01067. No gene is listed for this step.
9. D-Fructose 6-phosphate <=> alpha-D-Glucose 6-phosphate. alpha-D-Glucose 6-phosphate <=> D-Fructose 6-phosphate (R13199, EC 5.3.1.9). Catalysed by glucose-6-phosphate isomerase: PEPE_1350.
10. alpha-D-Glucose 6-phosphate <=> beta-D-Glucose 6-phosphate (R02739, EC 5.3.1.9). Catalysed by glucose-6-phosphate isomerase: PEPE_1350.

Reductive pentose phosphate cycle (Calvin cycle) (module M00165, partly present)
1. CO2 + D-Ribulose 1,5-bisphosphate <=> 3-Phospho-D-glycerate. Reaction R00024. No gene is listed for this step.
2. 3-Phospho-D-glycerate <=> 3-Phospho-D-glyceroyl phosphate. ATP + 3-Phospho-D-glycerate <=> ADP + 3-Phospho-D-glyceroyl phosphate (R01512, EC 2.7.2.3). Catalysed by phosphoglycerate kinase: PEPE_0460.
3. 3-Phospho-D-glyceroyl phosphate <=> D-Glyceraldehyde 3-phosphate. D-Glyceraldehyde 3-phosphate + Orthophosphate + NAD+ <=> 3-Phospho-D-glyceroyl phosphate + NADH + H+ (R01061, EC 1.2.1.12). Catalysed by glyceraldehyde 3-phosphate dehydrogenase (phosphorylating): PEPE_0459.
4. D-Glyceraldehyde 3-phosphate <=> Glycerone phosphate (R01015, EC 5.3.1.1). Catalysed by triosephosphate isomerase (TIM): PEPE_0461.
5. D-Glyceraldehyde 3-phosphate + Glycerone phosphate <=> D-Fructose 1,6-bisphosphate. D-Fructose 1,6-bisphosphate <=> Glycerone phosphate + D-Glyceraldehyde 3-phosphate (R01068, EC 4.1.2.13). Catalysed by fructose-bisphosphate aldolase, class II: PEPE_1352.
6. D-Fructose 1,6-bisphosphate <=> D-Fructose 6-phosphate. D-Fructose 1,6-bisphosphate + H2O <=> D-Fructose 6-phosphate + Orthophosphate (R00762, EC 3.1.3.11). Catalysed by fructose-1,6-bisphosphatase III: PEPE_0144.
7. D-Fructose 6-phosphate + D-Glyceraldehyde 3-phosphate <=> D-Erythrose 4-phosphate + D-Xylulose 5-phosphate. Reaction R01067. No gene is listed for this step.
8. D-Erythrose 4-phosphate + Glycerone phosphate <=> Sedoheptulose 1,7-bisphosphate. Sedoheptulose 1,7-bisphosphate <=> Glycerone phosphate + D-Erythrose 4-phosphate (R01829, EC 4.1.2.13). Catalysed by fructose-bisphosphate aldolase, class II: PEPE_1352.
9. From the product of step 7: D-Erythrose 4-phosphate + D-Fructose 6-phosphate <=> Sedoheptulose 7-phosphate + D-Glyceraldehyde 3-phosphate. Reaction R08575. No gene is listed for this step.
10. From the product of step 8: Sedoheptulose 1,7-bisphosphate <=> Sedoheptulose 7-phosphate. Reaction R01845. No gene is listed for this step.
11. Sedoheptulose 7-phosphate + D-Glyceraldehyde 3-phosphate <=> D-Ribose 5-phosphate + D-Xylulose 5-phosphate. Reaction R01641. No gene is listed for this step.
12. D-Ribose 5-phosphate <=> D-Ribulose 5-phosphate. Reaction R01056 (PEPE_1506), as in step 5 of module M00004.
13. From the product of step 11: D-Xylulose 5-phosphate <=> D-Ribulose 5-phosphate. Reaction R01529 (PEPE_0834), as in step 4 of module M00004.
14. D-Ribulose 5-phosphate <=> D-Ribulose 1,5-bisphosphate. Reaction R01523. No gene is listed for this step.

Further reactions
Acetyl-CoA <=> Malonyl-CoA. ATP + Acetyl-CoA + HCO3- <=> ADP + Orthophosphate + Malonyl-CoA (R00742, EC 6.4.1.2). Catalysed by acetyl-CoA carboxylase, biotin carboxylase subunit: PEPE_0862; acetyl-CoA carboxylase carboxyl transferase subunit alpha: PEPE_0864; acetyl-CoA carboxylase carboxyl transferase subunit beta: PEPE_0863; acetyl-CoA carboxylase biotin carboxyl carrier protein: PEPE_0860.
Fumarate <=> (S)-Malate. (S)-Malate <=> Fumarate + H2O (R01082, EC 4.2.1.2). Catalysed by fumarate hydratase, class II: PEPE_0209.
2-Hydroxymuconate <=> gamma-Oxalocrotonate (R03966, EC 5.3.2.6). Catalysed by 4-oxalocrotonate tautomerase: PEPE_0914.
2-Hydroxy-5-methyl-cis,cis-muconate <=> 2-Oxo-5-methyl-cis-muconate (R05389, EC 5.3.2.6). Catalysed by 4-oxalocrotonate tautomerase: PEPE_0914.
Pyruvate <=> Oxaloacetate. ATP + Pyruvate + HCO3- <=> ADP + Orthophosphate + Oxaloacetate (R00344, EC 6.4.1.1). Catalysed by pyruvate carboxylase: PEPE_0246.
5-Oxopentanoate <=> Glutarate. 5-Oxopentanoate + NAD+ + H2O <=> Glutarate + NADH + H+ (R02401, EC 1.2.1.20). Catalysed by succinate-semialdehyde dehydrogenase / glutarate-semialdehyde dehydrogenase: PEPE_1821.
Glycine <=> L-Serine. 5,10-Methylenetetrahydrofolate + Glycine + H2O <=> Tetrahydrofolate + L-Serine (R00945, EC 2.1.2.1). Catalysed by glycine hydroxymethyltransferase: PEPE_1327.
D-Glycerate <=> 2-Phospho-D-glycerate. D-Glycerate + ATP <=> 2-Phospho-D-glycerate + ADP (R08572, EC 2.7.1.165). Catalysed by glycerate 2-kinase: PEPE_0955.
2-Phospho-D-glycerate <=> Phosphoenolpyruvate. 2-Phospho-D-glycerate <=> Phosphoenolpyruvate + H2O (R00658, EC 4.2.1.11). Catalysed by enolase 1/2/3: PEPE_0462.
4-Methylbenzyl alcohol <=> p-Tolualdehyde. 4-Methylbenzyl alcohol + NAD+ <=> p-Tolualdehyde + NADH + H+ (R05282, EC 1.1.1.90). Catalysed by aryl-alcohol dehydrogenase: PEPE_0182.
2-Methylbenzyl alcohol <=> 2-Methylbenzaldehyde. 2-Methylbenzyl alcohol + NAD+ <=> 2-Methylbenzaldehyde + NADH + H+ (R05348, EC 1.1.1.90). Catalysed by aryl-alcohol dehydrogenase: PEPE_0182.
3-Methylbenzyl alcohol <=> 3-Methylbenzaldehyde. 3-Methylbenzyl alcohol + NAD+ <=> 3-Methylbenzaldehyde + NADH + H+ (R05347, EC 1.1.1.90). Catalysed by aryl-alcohol dehydrogenase: PEPE_0182.
Formate + Tetrahydrofolate <=> 10-Formyltetrahydrofolate. Tetrahydrofolate + Formate + ATP <=> ADP + Orthophosphate + 10-Formyltetrahydrofolate (R00943, EC 6.3.4.3). Catalysed by formate--tetrahydrofolate ligase: PEPE_0939.
10-Formyltetrahydrofolate <=> 5,10-Methenyltetrahydrofolate. 5,10-Methenyltetrahydrofolate + H2O <=> 10-Formyltetrahydrofolate + H+ (R01655, EC 3.5.4.9). Catalysed by methylenetetrahydrofolate dehydrogenase (NADP+) / methenyltetrahydrofolate cyclohydrolase: PEPE_0817.
5,10-Methenyltetrahydrofolate <=> 5,10-Methylenetetrahydrofolate. 5,10-Methylenetetrahydrofolate + NADP+ <=> 5,10-Methenyltetrahydrofolate + NADPH (R01220, EC 1.5.1.5). Catalysed by methylenetetrahydrofolate dehydrogenase (NADP+) / methenyltetrahydrofolate cyclohydrolase: PEPE_0817.
L-Aspartate <=> 4-Phospho-L-aspartate. ATP + L-Aspartate <=> ADP + 4-Phospho-L-aspartate (R00480, EC 2.7.2.4). Catalysed by aspartate kinase: PEPE_0137.
4-Phospho-L-aspartate <=> L-Aspartate 4-semialdehyde. L-Aspartate 4-semialdehyde + Orthophosphate + NADP+ <=> 4-Phospho-L-aspartate + NADPH + H+ (R02291, EC 1.2.1.11). Catalysed by aspartate-semialdehyde dehydrogenase: PEPE_0130.
L-Ribulose 5-phosphate <=> D-Xylulose 5-phosphate (R05850, EC 5.1.3.4). Catalysed by L-ribulose-5-phosphate 4-epimerase: PEPE_0164.
D-Fructose 6-phosphate <=> D-Fructose 1,6-bisphosphate. ATP + D-Fructose 6-phosphate <=> ADP + D-Fructose 1,6-bisphosphate (R00756, EC 2.7.1.11). Catalysed by 6-phosphofructokinase 1: PEPE_1093.
Benzyl alcohol <=> Benzaldehyde. Benzyl alcohol + NAD+ <=> Benzaldehyde + NADH + H+ (R01763, EC 1.1.1.90). Catalysed by aryl-alcohol dehydrogenase: PEPE_0182.
Pyruvate <=> Phosphoenolpyruvate. ATP + Pyruvate <=> ADP + Phosphoenolpyruvate (R00200, EC 2.7.1.40). Catalysed by pyruvate kinase: PEPE_1092.
Pyruvate <=> Acetyl-CoA. Pyruvate + CoA + NAD+ <=> Acetyl-CoA + CO2 + NADH + H+ (R00209, EC 1.2.1.104). Catalysed by pyruvate dehydrogenase E1 component subunit alpha: PEPE_1773; pyruvate dehydrogenase E1 component subunit beta: PEPE_1772; dihydrolipoyl dehydrogenase: PEPE_1770; pyruvate dehydrogenase E2 component (dihydrolipoyllysine-residue acetyltransferase): PEPE_1771.
Succinate semialdehyde <=> Succinate. Succinate semialdehyde + NAD+ + H2O <=> Succinate + NADH + H+ (R00713, EC 1.2.1.16). Catalysed by succinate-semialdehyde dehydrogenase / glutarate-semialdehyde dehydrogenase: PEPE_1821.
Succinate semialdehyde <=> Succinate. Succinate semialdehyde + NADP+ + H2O <=> Succinate + NADPH + H+ (R00714, EC 1.2.1.16, 1.2.1.79). Catalysed by succinate-semialdehyde dehydrogenase / glutarate-semialdehyde dehydrogenase: PEPE_1821.
2-Oxoglutarate <=> Succinyl-CoA. 2-Oxoglutarate + CoA + NAD+ <=> Succinyl-CoA + CO2 + NADH + H+ (R08549, EC 1.2.1.105). Catalysed by dihydrolipoyl dehydrogenase: PEPE_1770.
D-Fructose 6-phosphate <=> D-Erythrose 4-phosphate. D-Fructose 6-phosphate + Orthophosphate <=> Acetyl phosphate + D-Erythrose 4-phosphate + H2O (R00761, EC 4.1.2.22). Catalysed by xylulose-5-phosphate/fructose-6-phosphate phosphoketolase: PEPE_0353.
D-Ribose 5-phosphate <=> 5-Phospho-alpha-D-ribose 1-diphosphate. ATP + D-Ribose 5-phosphate <=> AMP + 5-Phospho-alpha-D-ribose 1-diphosphate (R01049, EC 2.7.6.1). Catalysed by ribose-phosphate pyrophosphokinase: PEPE_0295, PEPE_1168.
L-Serine <=> 5,10-Methylenetetrahydromethanopterin. L-Serine + 5,6,7,8-Tetrahydromethanopterin <=> 5,10-Methylenetetrahydromethanopterin + Glycine + H2O (R09099, EC 2.1.2.1). Catalysed by glycine hydroxymethyltransferase: PEPE_1327.
2-Phospho-D-glycerate <=> 3-Phospho-D-glycerate (R01518, EC 5.4.2.11). Catalysed by 2,3-bisphosphoglycerate-dependent phosphoglycerate mutase: PEPE_1510, PEPE_1710.
alpha-D-Glucose 6-phosphate <=> beta-D-Fructose 6-phosphate (R02740, EC 5.3.1.9). Catalysed by glucose-6-phosphate isomerase: PEPE_1350.
D-Gluconic acid <=> 6-Phospho-D-gluconate. ATP + D-Gluconic acid <=> ADP + 6-Phospho-D-gluconate (R01737, EC 2.7.1.12). Catalysed by gluconokinase: PEPE_1361.
L-Aspartate 4-semialdehyde <=> (2S,4S)-4-Hydroxy-2,3,4,5-tetrahydrodipicolinate. L-Aspartate 4-semialdehyde + Pyruvate <=> (2S,4S)-4-Hydroxy-2,3,4,5-tetrahydrodipicolinate + H2O (R10147, EC 4.3.3.7). Catalysed by 4-hydroxy-tetrahydrodipicolinate synthase: PEPE_0133.
Ammonia <=> L-Glutamine. ATP + L-Glutamate + Ammonia <=> ADP + Orthophosphate + L-Glutamine (R00253, EC 6.3.1.2). Catalysed by glutamine synthetase: PEPE_0739.
3'-Phosphoadenylyl sulfate <=> Adenylyl sulfate. 3'-Phosphoadenylyl sulfate + H2O <=> Adenylyl sulfate + Orthophosphate (R00508, EC 3.1.3.7). Catalysed by bifunctional oligoribonuclease and PAP phosphatase NrnA: PEPE_1265.
Carbamoyl phosphate <=> Ammonia + CO2. ATP + Ammonia + HCO3- <=> ADP + Carbamoyl phosphate + H2O (R00150, EC 2.7.2.2). Catalysed by carbamate kinase: PEPE_0192, PEPE_1630.
D-Glucose 1-phosphate <=> UDP-glucose. UTP + D-Glucose 1-phosphate <=> Diphosphate + UDP-glucose (R00289, EC 2.7.7.9). Catalysed by UTP--glucose-1-phosphate uridylyltransferase: PEPE_0444.
(R)-Lactate <=> Pyruvate. (R)-Lactate + NAD+ <=> Pyruvate + NADH + H+ (R00704, EC 1.1.1.28). Catalysed by D-lactate dehydrogenase: PEPE_0876.
D-Fructose 1-phosphate <=> Glycerone phosphate. D-Fructose 1-phosphate <=> Glycerone phosphate + D-Glyceraldehyde (R02568, EC 4.1.2.13). Catalysed by fructose-bisphosphate aldolase, class II: PEPE_1352.
alpha-D-Glucose <=> beta-D-Glucose (R01602, EC 5.1.3.3). Catalysed by aldose 1-epimerase: PEPE_0202, PEPE_0221, PEPE_1059.
beta-D-Glucose <=> D-Glucono-1,5-lactone. beta-D-Glucose + NAD+ <=> D-Glucono-1,5-lactone + NADH + H+ (R01520, EC 1.1.1.47). Catalysed by glucose 1-dehydrogenase: PEPE_0073.
beta-D-Glucose <=> D-Glucono-1,5-lactone. beta-D-Glucose + NADP+ <=> D-Glucono-1,5-lactone + NADPH + H+ (R01521, EC 1.1.1.47). Catalysed by glucose 1-dehydrogenase: PEPE_0073.
beta-D-Glucose <=> beta-D-Glucose 6-phosphate. ATP + beta-D-Glucose <=> ADP + beta-D-Glucose 6-phosphate (R01600, EC 2.7.1.2). Catalysed by glucokinase: PEPE_0732.
alpha-D-Glucose <=> alpha-D-Glucose 6-phosphate. ATP + alpha-D-Glucose <=> ADP + alpha-D-Glucose 6-phosphate (R01786, EC 2.7.1.2). Catalysed by glucokinase: PEPE_0732.
D-Glucose 1-phosphate <=> alpha-D-Glucose 6-phosphate (R00959, EC 5.4.2.2). Catalysed by phosphoglucomutase: PEPE_0446.
Benzoyl phosphate <=> Benzoate. Benzoyl phosphate + H2O <=> Benzoate + Orthophosphate (R01421, EC 3.6.1.7). Catalysed by acylphosphatase: PEPE_0717.
Pyridoxine <=> Pyridoxal. Pyridoxine + NADP+ <=> Pyridoxal + NADPH + H+ (R01708, EC 1.1.1.65). Catalysed by pyridoxine 4-dehydrogenase: PEPE_0668.
(S)-Lactate <=> Pyruvate. (S)-Lactate + NAD+ <=> Pyruvate + NADH + H+ (R00703, EC 1.1.1.27). Catalysed by L-lactate dehydrogenase: PEPE_0218, PEPE_1554.
(S)-Lactate <=> (S)-Malate. (S)-Malate <=> (S)-Lactate + CO2 (R11074, EC 4.1.1.101). Catalysed by malolactic enzyme: PEPE_1617.
N-Succinyl-LL-2,6-diaminoheptanedioate <=> LL-2,6-Diaminoheptanedioate. N-Succinyl-LL-2,6-diaminoheptanedioate + H2O <=> Succinate + LL-2,6-Diaminoheptanedioate (R02734, EC 3.5.1.18). Catalysed by succinyl-diaminopimelate desuccinylase: PEPE_0111.
LL-2,6-Diaminoheptanedioate <=> meso-2,6-Diaminoheptanedioate (R02735, EC 5.1.1.7). Catalysed by diaminopimelate epimerase: PEPE_0138.
meso-2,6-Diaminoheptanedioate <=> L-Lysine. meso-2,6-Diaminoheptanedioate <=> L-Lysine + CO2 (R00451, EC 4.1.1.20). Catalysed by diaminopimelate decarboxylase: PEPE_0136.
D-Fructose <=> D-Fructose 1-phosphate. Protein N(pi)-phospho-L-histidine + D-Fructose <=> Protein histidine + D-Fructose 1-phosphate (R03232, EC 2.7.1.202). Catalysed by fructose PTS system EIIBC or EIIC component: PEPE_0142, PEPE_1164.
2-Carboxy-2,5-dihydro-5-oxofuran-2-acetate <=> 2-Oxo-2,3-dihydrofuran-5-acetate. 2-Carboxy-2,5-dihydro-5-oxofuran-2-acetate <=> 2-Oxo-2,3-dihydrofuran-5-acetate + CO2 (R03470, EC 4.1.1.44). Catalysed by 4-carboxymuconolactone decarboxylase: PEPE_1682.
2,3,4,5-Tetrahydrodipicolinate <=> (2S,4S)-4-Hydroxy-2,3,4,5-tetrahydrodipicolinate. 2,3,4,5-Tetrahydrodipicolinate + NAD+ + H2O <=> (2S,4S)-4-Hydroxy-2,3,4,5-tetrahydrodipicolinate + NADH + H+ (R04198, EC 1.17.1.8). Catalysed by 4-hydroxy-tetrahydrodipicolinate reductase: PEPE_0132.
2,3,4,5-Tetrahydrodipicolinate <=> (2S,4S)-4-Hydroxy-2,3,4,5-tetrahydrodipicolinate. 2,3,4,5-Tetrahydrodipicolinate + NADP+ + H2O <=> (2S,4S)-4-Hydroxy-2,3,4,5-tetrahydrodipicolinate + NADPH + H+ (R04199, EC 1.17.1.8). Catalysed by 4-hydroxy-tetrahydrodipicolinate reductase: PEPE_0132.
2,3,4,5-Tetrahydrodipicolinate <=> N-Succinyl-2-L-amino-6-oxoheptanedioate. Succinyl-CoA + 2,3,4,5-Tetrahydrodipicolinate + H2O <=> CoA + N-Succinyl-2-L-amino-6-oxoheptanedioate (R04365, EC 2.3.1.117). Catalysed by 2,3,4,5-tetrahydropyridine-2,6-dicarboxylate N-succinyltransferase: PEPE_0135.
Chloroacetic acid <=> Glycolate. Chloroacetic acid + H2O <=> Glycolate + Hydrochloric acid (R05287, EC 3.8.1.2). Catalysed by 2-haloacid dehalogenase: PEPE_1621.
Gallate <=> 1,2,3-Trihydroxybenzene. Gallate <=> 1,2,3-Trihydroxybenzene + CO2 (R03247, EC 4.1.1.59). Catalysed by gallate decarboxylase subunit C: PEPE_0250; gallate decarboxylase subunit B: PEPE_0251; gallate decarboxylase subunit D: PEPE_0252.
scyllo-Inositol <=> 2,4,6/3,5-Pentahydroxycyclohexanone. scyllo-Inositol + NADP+ <=> 2,4,6/3,5-Pentahydroxycyclohexanone + NADPH + H+ (R09954, EC 1.1.1.-). Catalysed by scyllo-inositol 2-dehydrogenase (NADP+): PEPE_0096.

Modules complete in this genome
Pentose phosphate pathway, oxidative phase, glucose-6P => ribulose-5P (M00006)
Phosphate acetyltransferase-acetate kinase pathway, acetyl-CoA => acetate (M00579)
